AGORA2 Lactobacillus rhamnosus LMS2 1: Fatty acid oxidation
Organism: Lactobacillus rhamnosus LMS2 1
9 reactions and 5 genes.
Reactions are grouped by the subsystem they have in other AGORA2 strains.

1. acetyl-CoA C-acyltransferase (butanoyl-CoA) (r) (ACACT2r), EC 2.3.1.16
   Acetyl-CoA + Butanoyl-CoA <=> 3-Oxohexanoyl-CoA + CoA  (cytoplasm)
   Genes: 525361.3.peg.780 or 525361.3.peg.780

2. acetyl-CoA C-acyltransferase (hexanoyl-CoA) (r) (ACACT3r), EC 2.3.1.16
   Acetyl-CoA + Hexanoyl-CoA (n-C6:0CoA) <=> 3-Oxooctanoyl-CoA + CoA  (cytoplasm)
   Genes: 525361.3.peg.780

3. acetyl-CoA C-acyltransferase (octanoyl-CoA) (r) (ACACT4r), EC 2.3.1.16
   Acetyl-CoA + Octanoyl-CoA (n-C8:0CoA) <=> 3-Oxodecanoyl-CoA + CoA  (cytoplasm)
   Genes: 525361.3.peg.780

4. acetyl-CoA C-acyltransferase (decanoyl-CoA) (r) (ACACT5r), EC 2.3.1.16
   Acetyl-CoA + Decanoyl-CoA (n-C10:0CoA) <=> 3-Oxododecanoyl-CoA + CoA  (cytoplasm)
   Genes: 525361.3.peg.780

5. acetyl-CoA C-acyltransferase (dodecanoyl-CoA) (r) (ACACT6r), EC 2.3.1.16
   Acetyl-CoA + Dodecanoyl-CoA (n-C12:0CoA) <=> 3-Oxotetradecanoyl-CoA + CoA  (cytoplasm)
   Genes: 525361.3.peg.780

6. acetyl-CoA C-acyltransferase (tetradecanoyl-CoA) (r) (ACACT7r), EC 2.3.1.16
   Acetyl-CoA + Tetradecanoyl-CoA (n-C14:0CoA) <=> 3-oxopalmitoyl-CoA(4-) + CoA  (cytoplasm)
   Genes: 525361.3.peg.780

7. Acetyl Coenzyme A Carboxylase (ACCOAC), EC 6.4.1.2
   Acetyl-CoA + ATP + Bicarbonate => ADP + H+ + Malonyl-CoA + phosphate  (cytoplasm)
   Genes: 525361.3.peg.2533

8. Malonyl Coenzyme A-Acp Transacylase (MCOATA), EC 2.3.1.85
   acyl carrier protein + Malonyl-CoA <=> CoA + Malonyl-[acyl-carrier protein]  (cytoplasm)
   Genes: 525361.3.peg.2336

9. Acetyl Coenzyme A Acp Transacylase (ACOATA), EC 2.3.1.38
   acyl carrier protein + Acetyl-CoA <=> Acetyl-ACP + CoA  (cytoplasm)
   Genes: 525361.3.peg.2333 and 525361.3.peg.2338